bin12.mdl (vicru93/Community-scale-metabolic-modelling-in-AD): Streptomycin biosynthesis
Organism: an organism or community that the file does not name
6 reactions and 16 genes.
The model file names no subsystems; reactions are grouped by the subsystem or pathway that their identifiers have in BiGG, VMH, KEGG or MetaCyc, so a group may be only a fragment of its pathway.

- Glucose-1-phosphate + TTP -> PPi + dTDPglucose in the cytosol. dTTP:alpha-D-glucose-1-phosphate thymidylyltransferase (EC 2.7.7.24), encoded by bin12.fa_assembly.RAST.CDS.703 and bin12.fa_assembly.RAST.CDS.703_mRNA. Rhea 15228; KEGG R02328; MetaNetX MNXR140045, MNXR99846.
- dTDPglucose -> H2O + dTDP-4-oxo-6-deoxy-D-glucose in the cytosol. dTDPglucose 4,6-hydro-lyase (EC 4.2.1.46), encoded by bin12.fa_assembly.RAST.CDS.1859_mRNA and bin12.fa_assembly.RAST.CDS.1859 and bin12.fa_assembly.RAST.CDS.2282_mRNA and bin12.fa_assembly.RAST.CDS.2282. Rhea 17224; KEGG R06513; MetaNetX MNXR104761.
- dTDP-4-oxo-6-deoxy-D-glucose <-> dTDP-4-oxo-L-rhamnose in the cytosol. dTDP-4-dehydro-6-deoxy-D-glucose 3,5-epimerase (EC 5.1.3.13), encoded by bin12.fa_assembly.RAST.CDS.1337_mRNA and bin12.fa_assembly.RAST.CDS.1337. Rhea 16972; KEGG R06514; MetaNetX MNXR104759.
- NADP + dTDP-rhamnose <-> NADPH + H+ + dTDP-4-oxo-L-rhamnose in the cytosol. dTDP-6-deoxy-L-mannose:NADP+ 4-oxidoreductase (EC 1.1.1.133), encoded by bin12.fa_assembly.RAST.CDS.1902 and bin12.fa_assembly.RAST.CDS.1902_mRNA. Rhea 21799; KEGG R02777; MetaNetX MNXR139139, MNXR104760.
- H2O + Inositol 3-phosphate -> Phosphate + L-Inositol in the cytosol. 1D-myo-Inositol 3-phosphate phosphohydrolase (EC 3.1.3.25), encoded by bin12.fa_assembly.RAST.CDS.853_mRNA and bin12.fa_assembly.RAST.CDS.853. Rhea 30742, 30740; KEGG R01187; MetaNetX MNXR101574.
- NAD + L-Inositol <-> NADH + H+ + 2-Inosose in the cytosol. myo-Inositol:NAD+ 2-oxidoreductase (EC 1.1.1.18), encoded by bin12.fa_assembly.RAST.CDS.736_mRNA and bin12.fa_assembly.RAST.CDS.739_mRNA and bin12.fa_assembly.RAST.CDS.736 and bin12.fa_assembly.RAST.CDS.739. Rhea 16952; KEGG R01183; MetaNetX MNXR100842.

Genes: bin12.fa_assembly.RAST.CDS.1337_mRNA, bin12.fa_assembly.RAST.CDS.1337, bin12.fa_assembly.RAST.CDS.1859_mRNA, bin12.fa_assembly.RAST.CDS.1859, bin12.fa_assembly.RAST.CDS.2282_mRNA, bin12.fa_assembly.RAST.CDS.2282, bin12.fa_assembly.RAST.CDS.736_mRNA, bin12.fa_assembly.RAST.CDS.739_mRNA, bin12.fa_assembly.RAST.CDS.736, bin12.fa_assembly.RAST.CDS.739, bin12.fa_assembly.RAST.CDS.703, bin12.fa_assembly.RAST.CDS.703_mRNA, bin12.fa_assembly.RAST.CDS.853_mRNA, bin12.fa_assembly.RAST.CDS.853, bin12.fa_assembly.RAST.CDS.1902, bin12.fa_assembly.RAST.CDS.1902_mRNA